thiamine salvage IV (yeast) in an organism or community that the file does not name
Subsystem of output (mishakula-group/BioEMMA_article), a genome-scale metabolic model of an organism or community that the file does not name. It holds 6 reactions and 13 genes.

1. ATP:4-amino-5-hydroxymethyl-2-methylpyrimidine 5-phosphotransferase, EC 2.7.1.49
   ATP + Toxopyrimidine -> H+ + ADP + 4-Amino-5-phosphomethyl-2-methylpyrimidine  (cytosol)
   Genes: BJKHBEAE_01289 or BJKHBEAE_02576
   KEGG R03471; MetaNetX MNXR100664

2. ATP:4-amino-2-methyl-5-phosphomethylpyrimidine phosphotransferase, EC 2.7.4.7
   H+ + ATP + 4-Amino-5-phosphomethyl-2-methylpyrimidine <-> ADP + 4-Amino-2-methyl-5-diphosphomethylpyrimidine  (cytosol)
   Genes: BJKHBEAE_02576
   KEGG R04509; MetaNetX MNXR103045

3. 2-methyl-4-amino-5-hydroxymethylpyrimidine-diphosphate:4-methyl-5-(2-phosphoethyl)-thiazole 2-methyl-4-aminopyridine-5-methenyltransferase, EC 2.5.1.3
   4-Methyl-5--2-phosphoethyl-thiazole + 4-Amino-2-methyl-5-diphosphomethylpyrimidine -> PPi + Thiamine phosphate  (cytosol)
   Genes: BJKHBEAE_04064
   KEGG R03223; MetaNetX MNXR104908

4. thiamin monophosphate phosphohydrolase, EC 3.1.3.1
   H2O + Thiamine phosphate -> Phosphate + Thiamin  (cytosol)
   Genes: BJKHBEAE_00222 or BJKHBEAE_00422 or BJKHBEAE_00796 or BJKHBEAE_01741 or BJKHBEAE_01964 or BJKHBEAE_02066 or BJKHBEAE_02450 or BJKHBEAE_03450 or BJKHBEAE_03599
   KEGG R02135; MetaNetX MNXR104823

5. thiamine-phosphate diphosphorylase, EC 2.5.1.3
   H+ + 4-Amino-2-methyl-5-diphosphomethylpyrimidine + 2-(2-Carboxy-4-methylthiazol-5-yl)ethyl phosphate -> PPi + CO2 + Thiamine phosphate  (cytosol)
   Genes: BJKHBEAE_04064

6. ATP:4-methyl-5-(2-hydroxyethyl)-thiazole 2-phosphotransferase, EC 2.7.1.50
   ATP + 4-Methyl-5--2-hydroxyethyl-thiazole -> H+ + ADP + 4-Methyl-5--2-phosphoethyl-thiazole  (cytosol)
   Genes: BJKHBEAE_02577
   KEGG R04448; MetaNetX MNXR100611